Glycerolipid metabolism - Halorhabdus sp. CBA1104
KEGG pathway hala00561
Organism: Halorhabdus sp. CBA1104 (Prokaryotes > Archaea > Methanobacteriota > Halorhabdus)
Derived from the reference map by orthology, which does not show that the pathway is active here.
Class: Metabolism > Lipid metabolism

## Reactions
  UDP-glucose => UDP-6-sulfoquinovose. UDP-glucose + Sulfite <=> UDP-6-sulfoquinovose + H2O (R05775, EC 3.13.1.1). Catalysed by UDP-sulfoquinovose synthase: Hrd1104_08800.
  Glycerol => sn-Glycerol 3-phosphate. ATP + Glycerol <=> ADP + sn-Glycerol 3-phosphate (R00847, EC 2.7.1.30). Catalysed by glycerol kinase: glpK (Hrd1104_07405).
  1,2-Diacyl-3-alpha-D-glucosyl-sn-glycerol => alpha-Kojibiosyldiacylglycerol. UDP-glucose + 1,2-Diacyl-3-alpha-D-glucosyl-sn-glycerol <=> UDP + alpha-Kojibiosyldiacylglycerol (R05164, EC 2.4.1.208). Catalysed by 1,2-diacylglycerol-3-alpha-glucose alpha-1,2-glucosyltransferase: Hrd1104_01415, Hrd1104_03935.
  D-Glycerate => 2-Phospho-D-glycerate. D-Glycerate + ATP <=> 2-Phospho-D-glycerate + ADP (R08572, EC 2.7.1.165). Catalysed by glycerate 2-kinase: Hrd1104_07935.
